One subsystem of Lactobacillus plantarum strain RI-509 (Tjmoutinho/Lactobacillus), a genome-scale metabolic model of Lactiplantibacillus plantarum: 15 reactions and 18 genes.
The model file names no subsystems; reactions are grouped by the subsystem or pathway that their identifiers have in BiGG, VMH, KEGG or MetaCyc, so a group may be only a fragment of its pathway.

1. UDPglucose 4-epimerase, EC 5.1.3.2
   UDP-glucose <-> UDP-galactose  (cytosol)
   Genes: 1590_._380_._peg_._1814 or 1590_._380_._peg_._2380 or 1590_._380_._peg_._928

2. UTP:alpha-D-galactose-1-phosphate uridylyltransferase, EC 2.7.7.10
   UTP + D-Galactose 1-phosphate <-> PPi + UDP-galactose  (cytosol)
   Genes: 1590_._380_._peg_._2379 or 1590_._380_._peg_._502

3. D-Galactose 6-phosphate ketol-isomerase, EC 5.3.1.26
   6-Phospho-D-galactose <-> D-Tagatose 6-phosphate  (cytosol)
   Genes: 1590_._380_._peg_._2851

4. UTP:D-Tagatose 6-phosphate 1-phosphotransferase, EC 2.7.1.11
   UTP + D-Tagatose 6-phosphate <-> UDP + H+ + D-Tagatose 1,6-biphosphate  (cytosol)
   Genes: 1590_._380_._peg_._2050 or 1590_._380_._peg_._748

5. CTP:D-Tagatose 6-phosphate 1-phosphotransferase, EC 2.7.1.11
   CTP + D-Tagatose 6-phosphate <-> H+ + CDP + D-Tagatose 1,6-biphosphate  (cytosol)
   Genes: 1590_._380_._peg_._2050 or 1590_._380_._peg_._748

6. ATP:D-tagatose-6-phosphate 1-phosphotransferase, EC 2.7.1.11, 2.7.1.144, 2.7.1.56
   ATP + D-Tagatose 6-phosphate <-> ADP + H+ + D-Tagatose 1,6-biphosphate  (cytosol)
   Genes: 1590_._380_._peg_._919 or 1590_._380_._peg_._580 or (1590_._380_._peg_._2050 or 1590_._380_._peg_._748) or 1590_._380_._peg_._2381

7. ITP:D-Tagatose 6-phosphate 1-phosphotransferase, EC 2.7.1.11
   ITP + D-Tagatose 6-phosphate <-> H+ + IDP + D-Tagatose 1,6-biphosphate  (cytosol)
   Genes: 1590_._380_._peg_._2050 or 1590_._380_._peg_._748

8. Galactitol-1-phosphate:NAD oxidoreductase, EC 1.1.1.-, 1.1.1.251
   NAD + Galactitol 1-phosphate <-> NADH + H+ + D-Tagatose 6-phosphate  (cytosol)
   Genes: 1590_._380_._peg_._2843 or 1590_._380_._peg_._2843

9. a-galactosidase (stachyose), EC 3.2.1.22
   H2O + Stachyose -> Galactose + Melitose  (cytosol)
   Genes: 1590_._380_._peg_._2384 or 1590_._380_._peg_._888

10. melibiose galactohydrolase, EC 3.2.1.22
   H2O + Melibiose <-> D-Glucose + Galactose  (cytosol)
   Genes: 1590_._380_._peg_._2384 or 1590_._380_._peg_._888

11. ATP:D-galactose 1-phosphotransferase, EC 2.7.1.6
   ATP + Galactose <-> ADP + H+ + D-Galactose 1-phosphate  (cytosol)
   Genes: 1590_._380_._peg_._2381

12. Raffinose galactohydrolase, EC 3.2.1.22
   H2O + Melitose -> Sucrose + Galactose  (cytosol)
   Genes: 1590_._380_._peg_._2384 or 1590_._380_._peg_._888

13. sucrose glucohydrolase, EC 3.2.1.10, 3.2.1.20, 3.2.1.48
   H2O + Sucrose -> D-Glucose + D-Fructose  (cytosol)
   Genes: 1590_._380_._peg_._877 or 1590_._380_._peg_._892 or 1590_._380_._peg_._895

14. 2-dehydro-3-deoxy-D-galactonate-6-phosphate D-glyceraldehyde-3-phosphate-lyase (pyruvate-forming), EC 4.1.2.21, 4.1.2.55
   2-Dehydro-3-deoxy-D-galactonate 6-phosphate <-> Pyruvate + Glyceraldehyde3-phosphate  (cytosol)
   Genes: 1590_._380_._peg_._1323

15. rxn03838, EC 3.2.1.22
   H2O + Manninotriose -> Galactose + Melibiose  (cytosol)
   Genes: 1590_._380_._peg_._2384 or 1590_._380_._peg_._888

Subsystem: Galactose metabolism